One subsystem of 322505.0 (lanl/friendlyNets), a genome-scale metabolic model of Sharpea azabuensis: 15 reactions and 33 genes.
The model file names no subsystems; reactions are grouped by the subsystem or pathway that their identifiers have in BiGG, VMH, KEGG or MetaCyc, so a group may be only a fragment of its pathway.

reaction | equation | compartment | EC | gene rule | PMID
ATP:oxaloacetate carboxy-lyase (transphosphorylating;phosphoenolpyruvate-forming) | Oxaloacetate + ATP → CO2 + Phosphoenolpyruvate + ADP | cytosol | 4.1.1.49 | SFE22362.1 | -
2-phospho-D-glycerate hydro-lyase (phosphoenolpyruvate-forming) | 2-Phospho-D-glycerate ⇌ H2O + Phosphoenolpyruvate | cytosol | 4.2.1.11 | SFD80577.1 | -
Salicin 6-phosphate glucohydrolase | H2O + Salicin-6P → beta-D-Glucose 6-phosphate + Saligenin | cytosol | 3.2.1.86 | SFE49685.1 or SFE08304.1 or SFE06487.1 or SFD99774.1 or SFD84515.1 or SFD99984.1 or SFD99951.1 or SFD55825.1 or SFD55781.1 or SFE06894.1 or SFE06738.1 or SFE09101.1 or SFD41369.1 or SFD55528.1 or SFE42799.1 or SFE45580.1 or SFD48018.1 or SFD65642.1 | -
beta-D-Glucose 6-phosphate ketol-isomerase | beta-D-Glucose 6-phosphate ⇌ D-fructose-6-phosphate | cytosol | 5.3.1.9 | SFD50535.1 | -
D-Glyceraldehyde-3-phosphate:NAD+ oxidoreductase(phosphorylating) | NAD + Phosphate + Glyceraldehyde3-phosphate ⇌ 1,3-Bisphospho-D-glycerate + NADH + H+ | cytosol | 1.2.1.12, 1.2.1.59 | SFE14206.1 | -
ATP:3-phospho-D-glycerate 1-phosphotransferase | ATP + 3-Phosphoglycerate ⇌ ADP + 1,3-Bisphospho-D-glycerate | cytosol | 2.7.2.3 | SFD66761.1 | -
(S)-Lactate:NAD+ oxidoreductase | NAD + L-Lactate ⇌ NADH + Pyruvate + H+ | cytosol | 1.1.1.27 | SFD50374.1 | -
ATP:pyruvate 2-O-phosphotransferase | ATP + Pyruvate → ADP + Phosphoenolpyruvate + H+ | cytosol | 2.7.1.40 | SFD74426.1 | -
pyruvate:thiamin diphosphate acetaldehydetransferase (decarboxylating) | Pyruvate + TPP + H+ → 2-Hydroxyethyl-ThPP + CO2 | cytosol | 1.2.4.1, 2.2.1.6, 4.1.1.1 | SFD66493.1 and SFD66685.1 | -
D-glyceraldehyde-3-phosphate aldose-ketose-isomerase | Glyceraldehyde3-phosphate ⇌ Glycerone-phosphate | cytosol | 5.3.1.1 | SFD66795.1 | -
Arbutin 6-phosphate glucohydrolase | H2O + Arbutin-6P → Quinol + beta-D-Glucose 6-phosphate | cytosol | 3.2.1.86 | SFE49685.1 or SFE08304.1 or SFE06487.1 or SFD99774.1 or SFD84515.1 or SFD99984.1 or SFD99951.1 or SFD55825.1 or SFD55781.1 or SFE06894.1 or SFE06738.1 or SFE09101.1 or SFD41369.1 or SFD55528.1 or SFE42799.1 or SFE45580.1 or SFD48018.1 or SFD65642.1 | -
2-Phospho-D-glycerate 2,3-phosphomutase | 2-Phospho-D-glycerate ⇌ 3-Phosphoglycerate | cytosol | 5.4.2.1, 5.4.2.11, 5.4.2.12 | SFD49355.1 or SFD66045.1 | -
Ethanol:NAD+ oxidoreductase | Ethanol + NAD ⇌ NADH + H+ + Acetaldehyde | cytosol | 1.1.1.1, 1.1.1.71 | SFD66855.1 | -
Acetaldehyde:NAD+ oxidoreductase | H2O + NAD + Acetaldehyde → NADH + Acetate + 2 H+ | cytosol | 1.2.1.3, 1.2.1.5 | SFD63413.1 | -
D-glucose 1-epimerase | D-Glucose ⇌ beta-D-Glucose | cytosol | 5.1.3.3 | SFE06672.1 | -

Subsystem: Glycolysis / Gluconeogenesis